Fischerella-sp-NIES-3754 (paromita98/RECONSTRUCTION-OF-GENOME-SCALE-METABOLIC-MODEL): glucosinolate biosynthesis from homomethionine
Organism: an organism or community that the file does not name
7 reactions and 2 genes.

- H2O + L-Cysteine -> H+ + Pyruvate + NH3 + H2S in the cytosol. L-Cysteine hydrogen-sulfide-lyase (deaminating; pyruvate-forming) (EC 4.4.1.1, 4.4.1.28), encoded by NZ_AP017305_1_3007433_3006501 or NZ_AP017305_1_563654_564577.
- H2O + L-Cystine <-> Pyruvate + NH3 + Thiocysteine in the cytosol. L-Cystine L-Cysteine-lyase (deaminating) (EC 4.4.1.13, 4.4.1.6, 4.4.1.8), no gene assigned.
- H2O + Cystathionine -> Pyruvate + NH3 + Homocysteine in the cytosol. Cystathionine L-homocysteine-lyase (deaminating) (EC 4.4.1.13, 4.4.1.6, 4.4.1.8), no gene assigned.
- H2O + Selenocystathionine -> Pyruvate + NH3 + Selenohomocysteine in the cytosol. Selenocystathionine L-homocysteine-lyase (deaminating) (EC 4.4.1.13, 4.4.1.6, 4.4.1.8), no gene assigned.
- H2O + H+ + S-Alkyl-L-cysteine -> Pyruvate + NH3 + Alkyl thiol in the cytosol. S-Alkyl-L-cysteine alkylthiol-lyase (deaminating) (EC 4.4.1.13, 4.4.1.6, 4.4.1.8), no gene assigned.
- H2O + H+ + S-Aryl-L-cysteine -> Pyruvate + NH3 + RSH in the cytosol. RS-CH2-CH(NH3+)COO- thiol-lyase (deaminating) (EC 4.4.1.13, 4.4.1.6, 4.4.1.8), no gene assigned.
- H2O + (2R)-2-azaniumyl-4-{[(2R)-2-azaniumyl-2-carboxylatoethyl]sulfanyl}butanoate -> Pyruvate + NH3 + Homocysteine in the cytosol. L-cystathionine L-homocysteine-lyase (deaminating; pyruvate-forming) (EC 4.4.1.13, 4.4.1.6, 4.4.1.8), no gene assigned.

Genes: NZ_AP017305_1_3007433_3006501, NZ_AP017305_1_563654_564577